Peptidoglycan biosynthesis - Blattabacterium sp. (Blaberus giganteus)
KEGG pathway bbg00550
Organism: Blattabacterium sp. (Blaberus giganteus) (Prokaryotes > Bacteria > Bacteroidota > Blattabacterium)
Projected from a reference pathway through KEGG orthologs, so not all of it need apply to this organism.
Class: Metabolism > Glycan biosynthesis and metabolism

[Reactions]
- UDP-N-acetyl-alpha-D-glucosamine => UDP-N-acetyl-3-(1-carboxyvinyl)-D-glucosamine. Phosphoenolpyruvate + UDP-N-acetyl-alpha-D-glucosamine <=> UDP-N-acetyl-3-(1-carboxyvinyl)-D-glucosamine + Orthophosphate (R00660, EC 2.5.1.7). Catalysed by UDP-N-acetylglucosamine 1-carboxyvinyltransferase: murA (BGIGA_491).
- UDP-N-acetyl-3-(1-carboxyvinyl)-D-glucosamine => UDP-N-acetylmuramate. UDP-N-acetylmuramate + NAD+ <=> UDP-N-acetyl-3-(1-carboxyvinyl)-D-glucosamine + NADH + H+ (R03191, EC 1.3.1.98). Catalysed by UDP-N-acetylmuramate dehydrogenase: murB (BGIGA_259).
- UDP-N-acetylmuramate => UDP-N-acetylmuramoyl-L-alanine. ATP + UDP-N-acetylmuramate + L-Alanine <=> ADP + Orthophosphate + UDP-N-acetylmuramoyl-L-alanine (R03193, EC 6.3.2.8). Catalysed by UDP-N-acetylmuramate--alanine ligase: murC (BGIGA_250).
- UDP-N-acetylmuramoyl-L-alanine => UDP-N-acetylmuramoyl-L-alanyl-D-glutamate. ATP + UDP-N-acetylmuramoyl-L-alanine + D-Glutamate <=> ADP + Orthophosphate + UDP-N-acetylmuramoyl-L-alanyl-D-glutamate (R02783, EC 6.3.2.9). Catalysed by UDP-N-acetylmuramoylalanine--D-glutamate ligase: murD (BGIGA_247).
- UDP-N-acetylmuramoyl-L-alanyl-gamma-D-glutamyl-L-lysine + D-Alanyl-D-alanine => UDPMurNAc(oyl-L-Ala-D-gamma-Glu-L-Lys-D-Ala-D-Ala). ATP + UDP-N-acetylmuramoyl-L-alanyl-gamma-D-glutamyl-L-lysine + D-Alanyl-D-alanine <=> ADP + Orthophosphate + UDPMurNAc(oyl-L-Ala-D-gamma-Glu-L-Lys-D-Ala-D-Ala) (R04573, EC 6.3.2.10). Catalysed by UDP-N-acetylmuramoyl-tripeptide--D-alanyl-D-alanine ligase: murF (BGIGA_526).
- UDPMurNAc(oyl-L-Ala-D-gamma-Glu-L-Lys-D-Ala-D-Ala) + di-trans,poly-cis-Undecaprenyl phosphate => MurAc(oyl-L-Ala-D-gamma-Glu-L-Lys-D-Ala-D-Ala)-diphospho-undecaprenol. UDPMurNAc(oyl-L-Ala-D-gamma-Glu-L-Lys-D-Ala-D-Ala) + di-trans,poly-cis-Undecaprenyl phosphate <=> UMP + MurAc(oyl-L-Ala-D-gamma-Glu-L-Lys-D-Ala-D-Ala)-diphospho-undecaprenol (R05629, EC 2.7.8.13). Catalysed by phospho-N-acetylmuramoyl-pentapeptide-transferase: mraY (BGIGA_246).
- MurAc(oyl-L-Ala-D-gamma-Glu-L-Lys-D-Ala-D-Ala)-diphospho-undecaprenol => Undecaprenyl-diphospho-N-acetylmuramoyl-(N-acetylglucosamine)-L-alanyl-gamma-D-glutamyl-L-lysyl-D-alanyl-D-alanine. MurAc(oyl-L-Ala-D-gamma-Glu-L-Lys-D-Ala-D-Ala)-diphospho-undecaprenol + UDP-N-acetyl-alpha-D-glucosamine <=> Undecaprenyl-diphospho-N-acetylmuramoyl-(N-acetylglucosamine)-L-alanyl-gamma-D-glutamyl-L-lysyl-D-alanyl-D-alanine + UDP (R05662, EC 2.4.1.227). Catalysed by UDP-N-acetylglucosamine--N-acetylmuramyl-(pentapeptide) pyrophosphoryl-undecaprenol N-acetylglucosamine transferase: murG (BGIGA_249).
- UDP-N-acetylmuramoyl-L-alanyl-D-glutamate => UDP-N-acetylmuramoyl-L-alanyl-gamma-D-glutamyl-meso-2,6-diaminopimelate. ATP + UDP-N-acetylmuramoyl-L-alanyl-D-glutamate + meso-2,6-Diaminoheptanedioate <=> ADP + Orthophosphate + UDP-N-acetylmuramoyl-L-alanyl-gamma-D-glutamyl-meso-2,6-diaminopimelate (R02788, EC 6.3.2.13). Catalysed by UDP-N-acetylmuramoyl-L-alanyl-D-glutamate--2,6-diaminopimelate ligase: murE (BGIGA_245).
- UDP-N-acetylmuramoyl-L-alanyl-gamma-D-glutamyl-meso-2,6-diaminopimelate + D-Alanyl-D-alanine => UDP-N-acetylmuramoyl-L-alanyl-D-glutamyl-6-carboxy-L-lysyl-D-alanyl-D-alanine. ATP + UDP-N-acetylmuramoyl-L-alanyl-gamma-D-glutamyl-meso-2,6-diaminopimelate + D-Alanyl-D-alanine <=> ADP + Orthophosphate + UDP-N-acetylmuramoyl-L-alanyl-D-glutamyl-6-carboxy-L-lysyl-D-alanyl-D-alanine (R04617, EC 6.3.2.10). Catalysed by UDP-N-acetylmuramoyl-tripeptide--D-alanyl-D-alanine ligase: murF.
- UDP-N-acetylmuramoyl-L-alanyl-D-glutamyl-6-carboxy-L-lysyl-D-alanyl-D-alanine + di-trans,poly-cis-Undecaprenyl phosphate => Undecaprenyl-diphospho-N-acetylmuramoyl-L-alanyl-D-glutamyl-meso-2,6-diaminopimeloyl-D-alanyl-D-alanine. UDP-N-acetylmuramoyl-L-alanyl-D-glutamyl-6-carboxy-L-lysyl-D-alanyl-D-alanine + di-trans,poly-cis-Undecaprenyl phosphate <=> UMP + Undecaprenyl-diphospho-N-acetylmuramoyl-L-alanyl-D-glutamyl-meso-2,6-diaminopimeloyl-D-alanyl-D-alanine (R05630, EC 2.7.8.13). Catalysed by phospho-N-acetylmuramoyl-pentapeptide-transferase: mraY.
- Undecaprenyl-diphospho-N-acetylmuramoyl-L-alanyl-D-glutamyl-meso-2,6-diaminopimeloyl-D-alanyl-D-alanine => Undecaprenyl-diphospho-N-acetylmuramoyl-(N-acetylglucosamine)-L-alanyl-D-glutamyl-meso-2,6-diaminopimeloyl-D-alanyl-D-alanine. Undecaprenyl-diphospho-N-acetylmuramoyl-L-alanyl-D-glutamyl-meso-2,6-diaminopimeloyl-D-alanyl-D-alanine + UDP-N-acetyl-alpha-D-glucosamine <=> Undecaprenyl-diphospho-N-acetylmuramoyl-(N-acetylglucosamine)-L-alanyl-D-glutamyl-meso-2,6-diaminopimeloyl-D-alanyl-D-alanine + UDP (R05032, EC 2.4.1.227). Catalysed by UDP-N-acetylglucosamine--N-acetylmuramyl-(pentapeptide) pyrophosphoryl-undecaprenol N-acetylglucosamine transferase: murG.
- UDP-N-acetyl-3-(1-carboxyvinyl)-D-glucosamine => UDP-N-acetylmuramate. UDP-N-acetylmuramate + NADP+ <=> UDP-N-acetyl-3-(1-carboxyvinyl)-D-glucosamine + NADPH + H+ (R03192, EC 1.3.1.98). Catalysed by UDP-N-acetylmuramate dehydrogenase: murB.
- D-Alanine <=> D-Alanyl-D-alanine. ATP + 2 D-Alanine <=> ADP + Orthophosphate + D-Alanyl-D-alanine (R01150, EC 6.3.2.4). Catalysed by D-alanine-D-alanine ligase: ddlA (BGIGA_500).
- trans,trans-Farnesyl diphosphate => di-trans,poly-cis-Undecaprenyl diphosphate. trans,trans-Farnesyl diphosphate + 8 Isopentenyl diphosphate <=> di-trans,poly-cis-Undecaprenyl diphosphate + 8 Diphosphate (R06447, EC 2.5.1.31). Catalysed by undecaprenyl diphosphate synthase: ispU (BGIGA_539).
- di-trans,poly-cis-Undecaprenyl diphosphate => di-trans,poly-cis-Undecaprenyl phosphate. di-trans,poly-cis-Undecaprenyl diphosphate + H2O <=> di-trans,poly-cis-Undecaprenyl phosphate + Orthophosphate (R05627, EC 3.6.1.27). Catalysed by undecaprenyl-diphosphatase: bacA (BGIGA_273).

[Other genes on the map]
- ftsI (BGIGA_244): penicillin-binding protein [K03587; EC 3.4.16.4]
- ftsW (BGIGA_248): rod-shape determining protein RodA [K03588; EC 2.4.99.28]
- mrcA (BGIGA_350): penicillin-binding protein 1A [K05366; EC 2.4.99.28, 3.4.16.4]
- mrdA (BGIGA_010): penicillin-binding protein 2 [K05515; EC 3.4.16.4]
- rodA (BGIGA_009): rod-shape determining protein RodA [K05837; EC 2.4.99.28]
